One subsystem of AGORA2 Escherichia coli KTE209, a genome-scale metabolic model of Escherichia coli KTE209, version 2.01: 30 reactions and 44 genes.

1. homoserine O-succinyltransferase, EC 2.3.1.46
   L-homoserine + Succinyl-CoA => CoA + O-Succinyl-L-homoserine  (cytosol)
   Genes: 1181755.3.2203.peg

2. O-succinylhomoserine lyase reversible, EC 4.2.99.9
   L-cysteine + O-Succinyl-L-homoserine <=> L-cystathionine + H+ + Succinate  (cytosol)
   Genes: WP_000197205.1 or A15S_RS13195

3. cystathionine b-lyase, EC 4.4.1.8
   L-cystathionine + H2O => L-homocysteine + Ammonium + Pyruvate  (cytosol)
   Genes: 1181755.3.1128_18.peg

4. Adenosylhomocysteinase, EC 3.3.1.1
   S-Adenosyl-L-homocysteine + H2O <=> Adenosine + L-homocysteine  (cytosol)
   Genes: WP_000891621.1 or WP_001007140.1 or A15S_RS13765

5. Cystathionine Beta-Synthase, EC 4.2.1.22
   L-homocysteine + L-serine => L-cystathionine + H2O  (cytosol)
   Genes: 1181755.3.408_5.peg or 1181755.3.414_5.peg

6. Methionine Synthase, EC 2.1.1.13
   5-Methyltetrahydrofolate + L-homocysteine => H+ + L-methionine + 5,6,7,8-Tetrahydrofolate  (cytosol)
   Genes: 1181755.3.2208.peg

7. Methionine Adenosyltransferase, EC 2.5.1.6
   ATP + H2O + L-methionine => S-Adenosyl-L-methionine + phosphate + Diphosphate  (cytosol)
   Genes: A15S_RS18840 or A15S_RS25675

8. Methyltransferase, EC 2.1.1.-
   5 Methyltetrahydropteroyltri L glutamate + S-Adenosyl-L-homocysteine + H+ <=> S-Adenosyl-L-methionine + Tetrahydropteroyltri L glutamate  (cytosol)
   Genes: A15S_RS13830 or WP_001617359.1

9. S-adenosyl-L-methionine:(S)-coclaurine-N-methyltransferase
   S-Adenosyl-L-methionine + (S)-Coclaurine <=> S-Adenosyl-L-homocysteine + H+ + (S)-N-Methylcoclaurine  (cytosol)
   Genes: A15S_RS03505 or WP_001286540.1

10. S-adenosylhomocysteine nucleosidase reversible, EC 3.2.2.9
   S-Adenosyl-L-homocysteine + H2O <=> Adenine + S-Ribosyl-L-homocysteine  (cytosol)
   Genes: A15S_RS09805 and A15S_RS09805

11. S-ribosylhomocysteine cleavage enzyme, EC 4.4.1.21
   S-Ribosyl-L-homocysteine => 4,5-dihydroxy-2,3-pentanedione + L-homocysteine  (cytosol)
   Genes: A15S_RS20095 or WP_001130208.1

12. 5 methyltetrahydropteroyltriglutamate homocysteine S methyltransferase, EC 2.1.1.14
   5 Methyltetrahydropteroyltri L glutamate + L-homocysteine => L-methionine + Tetrahydropteroyltri L glutamate  (cytosol)
   Genes: 1181755.3.1999_18.peg

13. methionine g lyase, EC 4.4.1.11
   H2O + L-methionine => 2-Oxobutanoate + Methanethiol + Ammonium  (cytosol)
   Genes: A15S_RS01420

14. O-succinylhomoserine lyase (elimination), reversible, EC 4.2.99.9
   H2O + O-Succinyl-L-homoserine <=> 2-Oxobutanoate + H+ + Ammonium + Succinate  (cytosol)
   Genes: WP_000197205.1 or A15S_RS13195

15. L-methionine methanethiol-lyase
   L-methionine <=> 2-Aminobut-2-enoate + Methanethiol  (cytosol)
   Genes: A15S_RS01420

16. L-methionine-S-oxide reductase, reversible, EC 1.8.4.13, 1.8.4.14
   L-Methionine Sulfoxide + Reduced thioredoxin <=> H2O + L-methionine + Oxidized thioredoxin  (cytosol)
   Genes: A15S_RS11360

17. cysteine synthase (Thiosulfate), EC 2.5.1.47
   O-Acetyl-L-serine + Reduced thioredoxin + thiosulfate(2-) <=> Acetate + L-cysteine + H+ + Sulfite + Oxidized thioredoxin  (cytosol)
   Genes: A15S_RS21385

18. Cysteine Desulfhydrase, EC 4.4.1.1
   L-cysteine + H2O => Hydrogen sulfide + Ammonium + Pyruvate  (cytosol)
   Genes: A15S_RS18045 or WP_001314161.1

19. cysteine synthase, EC 2.5.1.47
   O-Acetyl-L-serine + Hydrogen sulfide => Acetate + L-cysteine + H+  (cytosol)
   Genes: 1181755.3.408_5.peg or 1181755.3.414_5.peg

20. Cysteine Transaminase, EC 2.6.1.1, 2.6.1.3
   2-Oxoglutarate + L-cysteine <=> L-glutamate + 3-mercaptopyruvate  (cytosol)
   Genes: WP_000612049.1

21. 2-keto-4-methylthiobutyrate transamination, EC 2.6.1.5, 2.6.1.57
   2-keto-4-methylthiobutyrate + L-glutamate => 2-Oxoglutarate + L-methionine  (cytosol)
   Genes: A15S_RS07785

22. 3-Mercaptopyruvate:Cyanide Sulfurtransferase, EC 2.8.1.2
   3-mercaptopyruvate + Sulfite => Pyruvate + thiosulfate(2-)  (cytosol)
   Genes: WP_000951218.1 or A15S_RS07035

23. 3-sulfolactate bisulfite-lyase
   3-Sulfolactate <=> H+ + Pyruvate + Sulfite  (cytosol)
   Genes: WP_001237802.1 or A15S_RS03010

24. 3-Mercaptolactate:NAD+ Oxidoreductase, EC 1.1.1.27
   3-Mercaptolactate + NAD+ <=> H+ + 3-mercaptopyruvate + NADH  (cytosol)
   Genes: A15S_RS15010

25. 3-Mercaptopyruvate Sulfurtransferase, EC 2.8.1.2
   hydrogen cyanide + 3-mercaptopyruvate => H+ + Pyruvate + thiocyanate  (cytosol)
   Genes: A15S_RS07035 or WP_000951218.1

26. O-Acetyl-L-homoserine succinate-lyase (adding cysteine), EC 2.5.1.48
   O-Acetyl-L-homoserine + L-cysteine => Acetate + L-cystathionine + H+  (cytosol)
   Genes: 1181755.3.2130.peg

27. S-adenosyl-L-methionine:S-adenosyl-L-methionine 3-amino-3-carboxypropyltransferase
   3 S-Adenosyl-L-methionine <=> 3 5-Methylthioadenosine + 4 H+ + Nicotianamine  (cytosol)
   Genes: A15S_RS21385

28. RE3009C
   Phosphoadenosine phosphosulfate + Reduced thioredoxin => 2 H+ + adenosine 3,5-bismonophosphate(4-) + Sulfite + Oxidized thioredoxin  (cytosol)
   Genes: (A15S_RS19745 and unknown gene) or (WP_000526507.1 or WP_000534660.1 or WP_000213028.1)

29. Serine acetyltransferase (EC 2.3.1.30)
   Acetyl-CoA + L-serine => O-Acetyl-L-serine + CoA  (cytosol)
   Genes: 1181755.3.1764_1.peg or 1181755.3.3087_4.peg

30. L-Serine Ammonia-Lyase Ec:4.3.1.17
   L-serine => Ammonium + Pyruvate  (cytosol)
   Genes: WP_000624295.1 or WP_000622140.1 or ((A15S_RS02235 or A15S_RS19585 or A15S_RS17470) and (A15S_RS02235 or A15S_RS17470 or A15S_RS19585))

Subsystem: Methionine and cysteine metabolism